AGORA2 Bacillus cereus HuA4 10: Pentose phosphate pathway
Organism: Bacillus cereus HuA4 10
22 reactions and 37 genes.

1. Deoxyribokinase, EC 2.7.1.15
   ATP + 2-deoxy-D-ribose -> 2-deoxy-D-ribose 5-phosphate(2-) + ADP + H+  (cytosol)
   Genes: WP_002204438.1 or IGC_RS27300
   Rhea 30874; KEGG R02750; MetaNetX MNXR97781

2. 2-Deoxy-D-ribose-5-phosphate acetaldehyde-lyase, EC 4.1.2.4
   2-deoxy-D-ribose 5-phosphate(2-) <-> Acetaldehyde + Glyceraldehyde 3-phosphate  (cytosol)
   Genes: IGC_RS17985
   MetaNetX MNXR50871

3. Transaldolase, EC 2.2.1.2
   Glyceraldehyde 3-phosphate + Sedoheptulose 7-phosphate <-> D-Erythrose 4-phosphate + D-Fructose 6-phosphate  (cytosol)
   Genes: 1053206.3.2218_41.peg or 1053206.3.5614_41.peg
   KEGG R01827; MetaNetX MNXR104715

4. Sedoheptulose 1,7-bisphosphate D-glyceraldehyde-3-phosphate-lyase, EC 4.1.2.13
   Sedoheptulose 1,7-bisphosphate <-> Dihydroxyacetone phosphate + D-Erythrose 4-phosphate  (cytosol)
   Genes: IGC_RS01125
   MetaNetX MNXR2186

5. Transketolase, EC 2.2.1.1
   D-Erythrose 4-phosphate + D-xylulose 5-phosphate(2-) <-> D-Fructose 6-phosphate + Glyceraldehyde 3-phosphate  (cytosol)
   Genes: 1053206.3.1924_42.peg or 1053206.3.2216_42.peg
   KEGG R01830; MetaNetX MNXR104869

6. D-xylulose-5-phosphate:thiamin diphosphate glycolaldehydetransferase
   H+ + Thiamine diphosphate + D-xylulose 5-phosphate(2-) <-> alpha,beta-Dihydroxyethyl-ThDP + Glyceraldehyde 3-phosphate  (cytosol)
   Genes: WP_002145803.1

7. Transketolase, EC 2.2.1.1
   alpha-D-Ribose 5-phosphate + D-xylulose 5-phosphate(2-) <-> Glyceraldehyde 3-phosphate + Sedoheptulose 7-phosphate  (cytosol)
   Genes: 1053206.3.1924_42.peg or 1053206.3.2216_42.peg
   MetaNetX MNXR104868

8. ATPSedoheptulose 7-phosphate 1-phosphotransferase, EC 2.7.1.11
   ATP + Sedoheptulose 7-phosphate -> ADP + H+ + Sedoheptulose 1,7-bisphosphate  (cytosol)
   Genes: IGC_RS04645 or (WP_002151935.1 or IGC_RS28880 or IGC_RS28885)
   MetaNetX MNXR4174

9. 2-Deoxy-D-Ribose 1-Phosphate 1, 5-Phosphomutase Ec:5.4.2.7
   2-Deoxy-D-ribose 1-phosphate <-> 2-deoxy-D-ribose 5-phosphate(2-)  (cytosol)
   Genes: (WP_002111633.1 or IGC_RS07365) or (IGC_RS16060 or WP_002148177.1)
   MetaNetX MNXR4396

10. beta-D-Glucose-6-phosphateNADP+ 1-oxoreductase, EC 1.1.1.49
   beta-D-glucose 6-phosphate + NADP+ <-> 6-phospho-D-glucono-1,5-lactone + H+ + NADPH  (cytosol)
   Genes: 1053206.3.2215_46.peg
   MetaNetX MNXR2456

11. 6-Phosphogluconolactonase, EC 3.1.1.31
   6-phospho-D-glucono-1,5-lactone + H2O -> 6-Phospho-D-gluconate + H+  (cytosol)
   Genes: 1053206.3.2220_32.peg
   Rhea 12559; KEGG R02035; MetaNetX MNXR102539

12. Phosphogluconate Dehydrogenase, EC 1.1.1.351, 1.1.1.44
   6-Phospho-D-gluconate + NADP+ -> CO2 + NADPH + D-ribulose 5-phosphate(2-)  (cytosol)
   Genes: 1053206.3.2217_18.peg or 1053206.3.3319_18.peg
   Rhea 10119; KEGG R01528; MetaNetX MNXR100389

13. Ribulose 5-Phosphate 3-Epimerase, EC 5.1.3.1
   D-ribulose 5-phosphate(2-) <-> D-xylulose 5-phosphate(2-)  (cytosol)
   Genes: (IGC_RS08525 or WP_002146079.1) or (WP_002149790.1 or IGC_RS21130)
   KEGG R01529; MetaNetX MNXR104083

14. Ribose-5-Phosphate Isomerase, EC 5.3.1.6
   alpha-D-Ribose 5-phosphate <-> D-ribulose 5-phosphate(2-)  (cytosol)
   Genes: 1053206.3.238_40.peg or 1053206.3.2774_39.peg
   MetaNetX MNXR104084

15. glucose 6-phosphate dehydrogenase
   D-Glucose 6-phosphate + NADP+ -> 6-phospho-D-glucono-1,5-lactone + H+ + NADPH  (cytosol)
   Genes: 1053206.3.2215_46.peg

16. gluconokinase, EC 2.7.1.12
   ATP + D-gluconate -> 6-Phospho-D-gluconate + ADP + H+  (cytosol)
   Genes: (IGC_RS16190 or IGC_RS10955) or (IGC_RS16190 or IGC_RS10955)
   Rhea 19436; KEGG R01737; MetaNetX MNXR100390

17. beta-D-Glucose:NAD+ 1-oxoreductase, EC 1.1.1.47
   beta D-glucose + NAD+ <-> Gluconolactone + H+ + NADH  (cytosol)
   Genes: 1053206.3.1583_16.peg or 1053206.3.803_16.peg
   MetaNetX MNXR14840

18. beta-D-Glucose:NADP+ 1-oxoreductase, EC 1.1.1.47
   beta D-glucose + NADP+ <-> Gluconolactone + H+ + NADPH  (cytosol)
   Genes: 1053206.3.1583_16.peg or 1053206.3.803_16.peg
   MetaNetX MNXR6068

19. Phosphopentomutase, EC 5.4.2.-, 5.4.2.2, 5.4.2.7
   alpha-D-Ribose 1-phosphate <-> alpha-D-Ribose 5-phosphate  (cytosol)
   Genes: (IGC_RS07365 or WP_002111633.1) or (WP_002151094.1 or IGC_RS25020) or (WP_002148177.1 or IGC_RS16060)
   MetaNetX MNXR103115

20. Phosphoribosylpyrophosphate Synthetase, EC 2.7.6.1
   ATP + alpha-D-Ribose 5-phosphate <-> AMP + H+ + 5-Phospho-alpha-D-ribose 1-diphosphate  (cytosol)
   Genes: IGC_RS00155 or WP_002091580.1
   MetaNetX MNXR103215

21. Ribokinase, EC 2.7.1.15
   ATP + D-ribose -> ADP + H+ + alpha-D-Ribose 5-phosphate  (cytosol)
   Genes: WP_002204438.1 or IGC_RS27300
   MetaNetX MNXR103431

22. D-Ribulokinase, EC 2.7.1.47
   ATP + D-ribulose -> ADP + H+ + D-ribulose 5-phosphate(2-)  (cytosol)
   Genes: WP_002151618.1 or IGC_RS26550

Genes: WP_002204438.1, IGC_RS27300, IGC_RS17985, IGC_RS01125, 1053206.3.2215_46.peg, 1053206.3.2217_18.peg, 1053206.3.3319_18.peg, IGC_RS16190, IGC_RS10955, 1053206.3.1583_16.peg, 1053206.3.803_16.peg, IGC_RS04645, WP_002151935.1, IGC_RS28880, IGC_RS28885, 1053206.3.2220_32.peg, IGC_RS07365, WP_002111633.1, WP_002151094.1, IGC_RS25020, WP_002148177.1, IGC_RS16060, IGC_RS00155, WP_002091580.1, WP_002151618.1, IGC_RS26550, IGC_RS08525, WP_002146079.1, WP_002149790.1, IGC_RS21130, 1053206.3.238_40.peg, 1053206.3.2774_39.peg, 1053206.3.2218_41.peg, 1053206.3.5614_41.peg, WP_002145803.1, 1053206.3.1924_42.peg, 1053206.3.2216_42.peg